5-aminoimidazole ribonucleotide biosynthesis I in an organism or community that the file does not name
Subsystem of bin_023 (David-Lee86/min-com-choc), a genome-scale metabolic model of an organism or community that the file does not name. It holds 5 reactions and 4 genes.

reaction | equation | compartment | EC | gene rule | PMID
PRPPAMIDOTRANS-RXN: 5-Phosphoribosylamine:pyrophosphate phosphoribosyltransferase | 5-phospho-α-D-ribose 1-diphosphate + L-glutamine + H2O → 5-phospho-β-D-ribosylamine + diphosphate + L-glutamate | cytosol | - | (bin_023_contig60_20093_20683_-) or (bin_023_contig60_19165_20181_-) | -
GLYRIBONUCSYN-RXN: 5-Phospho-D-ribosylamine:glycine ligase (ADP-forming) | 5-phospho-β-D-ribosylamine + ATP + glycine → H+ + ADP + phosphate + N1-(5-phospho-β-D-ribosyl)glycinamide | cytosol | - | - | -
GART-RXN: 10-Formyltetrahydrofolate:5'-phosphoribosylglycinamide | an N10-formyltetrahydrofolate + N1-(5-phospho-β-D-ribosyl)glycinamide → a tetrahydrofolate + N2-formyl-N1-(5-phospho-β-D-ribosyl)glycinamide + H+ | cytosol | - | (bin_023_contig55_84568_84963_+) or (bin_023_contig55_85029_85736_+) | -
FGAMSYN-RXN: 5'-Phosphoribosylformylglycinamide:L-glutamine amido-ligase | ATP + N2-formyl-N1-(5-phospho-β-D-ribosyl)glycinamide + L-glutamine + H2O → H+ + L-glutamate + ADP + phosphate + 2-(formamido)-N1-(5-phospho-β-D-ribosyl)acetamidine | cytosol | - | - | -
AIRS-RXN: 2-(Formamido)-N1-(5-phosphoribosyl)acetamidine cyclo-ligase | ATP + 2-(formamido)-N1-(5-phospho-β-D-ribosyl)acetamidine → H+ + ADP + phosphate + 5-amino-1-(5-phospho-β-D-ribosyl)imidazole | cytosol | - | - | -

Genes: bin_023_contig55_84568_84963_+, bin_023_contig55_85029_85736_+, bin_023_contig60_20093_20683_-, bin_023_contig60_19165_20181_-